A KEGG organism pathway
Organism: Mannheimia sp. USDA-ARS-USMARC-1261 (Prokaryotes > Bacteria > other Gammaproteobacteria > Mannheimia) (part 2 of 2)
The steps and any description are KEGG's general ones. This genome's genes are matched to them by orthology.

[Further reactions]
* 2-Phosphoglycolate <=> Glycolate. 2-Phosphoglycolate + H2O <=> Glycolate + Orthophosphate (R01334, EC 3.1.3.18). Catalysed by phosphoglycolate phosphatase: X781_2340.
* Hydrogen peroxide <=> Oxygen. 2 Hydrogen peroxide <=> Oxygen + 2 H2O (R00009, EC 1.11.1.6). Catalysed by catalase: X781_2690.
* Glycine <=> L-Serine. 5,10-Methylenetetrahydrofolate + Glycine + H2O <=> Tetrahydrofolate + L-Serine (R00945, EC 2.1.2.1). Catalysed by glycine hydroxymethyltransferase: X781_17620.
* Hydroxypyruvate <=> D-Glycerate. D-Glycerate + NAD+ <=> Hydroxypyruvate + NADH + H+ (R01388, EC 1.1.1.29). Catalysed by glycerate dehydrogenase: X781_17210.
* Glycine <=> Ammonia. Glycine + Tetrahydrofolate + NAD+ <=> 5,10-Methylenetetrahydrofolate + Ammonia + CO2 + NADH + H+ (R01221, EC 1.4.1.27). Catalysed by dihydrolipoyl dehydrogenase: X781_13870.
* D-Mannose 6-phosphate <=> D-Mannose 1-phosphate (R01818, EC 5.4.2.8). Catalysed by phosphomannomutase: X781_11370, X781_50.
* Anthraniloyl-CoA <=> 2-Methylquinolin-4-ol. Anthraniloyl-CoA + 2 Malonyl-CoA <=> 2-Methylquinolin-4-ol + 3 CO2 + 3 CoA (R12049, EC 2.3.1.-). Catalysed by acyl carrier protein: X781_3280.
* Indoleglycerol phosphate <=> Indole. Indoleglycerol phosphate <=> Indole + D-Glyceraldehyde 3-phosphate (R02340, EC 4.2.1.20). Catalysed by tryptophan synthase alpha chain: X781_13130; tryptophan synthase beta chain: X781_13140.
* L-Methionine <=> S-Adenosyl-L-methionine. Orthophosphate + Diphosphate + S-Adenosyl-L-methionine <=> ATP + L-Methionine + H2O (R00177, EC 2.5.1.6). Catalysed by S-adenosylmethionine synthetase: X781_6570.
* L-Arogenate <=> L-Phenylalanine. L-Arogenate <=> L-Phenylalanine + H2O + CO2 (R00691, EC 4.2.1.51). Catalysed by chorismate mutase / prephenate dehydratase: X781_5710.
* trans,trans-Farnesyl diphosphate <=> di-trans,poly-cis-Undecaprenyl diphosphate. trans,trans-Farnesyl diphosphate + 8 Isopentenyl diphosphate <=> di-trans,poly-cis-Undecaprenyl diphosphate + 8 Diphosphate (R06447, EC 2.5.1.31). Catalysed by undecaprenyl diphosphate synthase: X781_14210.
* trans,trans-Farnesyl diphosphate <=> all-trans-Octaprenyl diphosphate. trans,trans-Farnesyl diphosphate + 5 Isopentenyl diphosphate <=> all-trans-Octaprenyl diphosphate + 5 Diphosphate (R09248, EC 2.5.1.90). Catalysed by octaprenyl-diphosphate synthase: X781_21030.
* Acyl-carrier protein + Malonyl-CoA <=> Malonyl-[acyl-carrier protein]. Malonyl-CoA + Acyl-carrier protein <=> CoA + Malonyl-[acyl-carrier protein] (R01626, EC 2.3.1.39). Catalysed by [acyl-carrier-protein] S-malonyltransferase: X781_21050.
* Acetyl-CoA <=> Malonyl-CoA. ATP + Acetyl-CoA + HCO3- <=> ADP + Orthophosphate + Malonyl-CoA (R00742, EC 6.4.1.2). Catalysed by acetyl-CoA carboxylase, biotin carboxylase subunit: X781_22320; acetyl-CoA carboxylase carboxyl transferase subunit alpha: X781_21760; acetyl-CoA carboxylase carboxyl transferase subunit beta: X781_11940; acetyl-CoA carboxylase biotin carboxyl carrier protein: X781_22310.
* Malonyl-CoA <=> Dodecanoyl-[acyl-carrier protein]. Malonyl-CoA + Acetyl-CoA <=> Dodecanoyl-[acyl-carrier protein] (R11671). Catalysed by 3-oxoacyl-[acyl-carrier protein] reductase: X781_21070; enoyl-[acyl-carrier protein] reductase I: X781_11320; [acyl-carrier-protein] S-malonyltransferase: X781_21050.
* L-Aspartate <=> Oxaloacetate. L-Aspartate + 2-Oxoglutarate <=> Oxaloacetate + L-Glutamate (R00355, EC 2.6.1.1). Catalysed by aspartate aminotransferase: X781_11960.
* Oxaloacetate <=> Phosphoenolpyruvate. ATP + Oxaloacetate <=> ADP + Phosphoenolpyruvate + CO2 (R00341, EC 4.1.1.49). Catalysed by phosphoenolpyruvate carboxykinase (ATP): X781_14080.
* Phosphoenolpyruvate + Glycerone <=> Pyruvate + Glycerone phosphate (R01012, EC 2.7.1.121). Catalysed by phosphoenolpyruvate---glycerone phosphotransferase subunit DhaK: X781_17420.
* Pyruvate <=> Phosphoenolpyruvate. ATP + Pyruvate <=> ADP + Phosphoenolpyruvate (R00200, EC 2.7.1.40). Catalysed by pyruvate kinase: X781_17760.
* Pyruvate <=> Acetyl-CoA. Pyruvate + CoA + NAD+ <=> Acetyl-CoA + CO2 + NADH + H+ (R00209, EC 1.2.1.104). Catalysed by pyruvate dehydrogenase E1 component: X781_13890; dihydrolipoyl dehydrogenase: X781_13870; pyruvate dehydrogenase E2 component (dihydrolipoyllysine-residue acetyltransferase): X781_13880.
* 4-Coumarate <=> 4-Hydroxystyrene. 4-Coumarate <=> 4-Hydroxystyrene + CO2 (R02952, EC 4.1.1.102). Catalysed by flavin prenyltransferase: X781_11660.
* L-Tyrosine <=> 3-(4-Hydroxyphenyl)pyruvate. L-Tyrosine + 2-Oxoglutarate <=> 3-(4-Hydroxyphenyl)pyruvate + L-Glutamate (R00734, EC 2.6.1.1, 2.6.1.9). Catalysed by aspartate aminotransferase: X781_11960; histidinol-phosphate aminotransferase: X781_13470, X781_3720.
* Dimethylallyl diphosphate <=> tRNA containing 6-isopentenyladenosine. Dimethylallyl diphosphate + tRNA adenine <=> Diphosphate + tRNA containing 6-isopentenyladenosine (R01122, EC 2.5.1.75). Catalysed by tRNA dimethylallyltransferase: X781_21180.
* Dimethylallyl diphosphate <=> 1-Hydroxy-2-methyl-2-butenyl 4-diphosphate. Dimethylallyl diphosphate + 2 Oxidized ferredoxin + H2O <=> 1-Hydroxy-2-methyl-2-butenyl 4-diphosphate + 2 Reduced ferredoxin + 2 H+ (R08210, EC 1.17.7.4). Catalysed by 4-hydroxy-3-methylbut-2-en-1-yl diphosphate reductase: X781_21880.
* Menaquinone <=> Menaquinol. Menaquinone + H+ + NADH <=> Menaquinol + NAD+ (R02964, EC 1.6.5.2). Catalysed by NAD(P)H dehydrogenase (quinone): X781_21400.
* Phylloquinol <=> Phylloquinone. Phylloquinone + NADH + H+ <=> Phylloquinol + NAD+ (R03816, EC 1.6.5.2). Catalysed by NAD(P)H dehydrogenase (quinone): X781_21400.
* L-Valine <=> 3-Methyl-2-oxobutanoic acid. L-Valine + Pyruvate <=> 3-Methyl-2-oxobutanoic acid + L-Alanine (R01215, EC 2.6.1.66). Catalysed by alanine-synthesizing transaminase: X781_5930.
* 2-Oxoglutarate <=> Succinyl-CoA. 2-Oxoglutarate + CoA + NAD+ <=> Succinyl-CoA + CO2 + NADH + H+ (R08549, EC 1.2.1.105). Catalysed by 2-oxoglutarate dehydrogenase E1 component: X781_10630; dihydrolipoyl dehydrogenase: X781_13870; 2-oxoglutarate dehydrogenase E2 component (dihydrolipoamide succinyltransferase): X781_10620.
* L-Glutamate <=> L-Glutamyl 5-phosphate. ATP + L-Glutamate <=> ADP + L-Glutamyl 5-phosphate (R00239, EC 2.7.2.11). Catalysed by glutamate 5-kinase: X781_14590.
* L-Glutamate <=> N-Acetyl-L-glutamate. Acetyl-CoA + L-Glutamate <=> CoA + N-Acetyl-L-glutamate (R00259, EC 2.3.1.1). Catalysed by amino-acid N-acetyltransferase: X781_12270.
* N-Acetyl-L-glutamate <=> N-Acetyl-L-glutamate 5-phosphate. ATP + N-Acetyl-L-glutamate <=> ADP + N-Acetyl-L-glutamate 5-phosphate (R02649, EC 2.7.2.8). Catalysed by acetylglutamate kinase: X781_6220.
* L-Glutamate + L-Aspartate 4-semialdehyde <=> 2-Oxoglutarate + L-2,4-Diaminobutanoate (R06977, EC 2.6.1.76). Catalysed by diaminobutyrate-2-oxoglutarate transaminase: X781_21440.
* Links L-2,4-Diaminobutanoate and 1,3-Diaminopropane. L-2,4-Diaminobutanoate <=> 1,3-Diaminopropane + CO2 (R07650, EC 4.1.1.86). Catalysed by L-2,4-diaminobutyrate decarboxylase: X781_21410.
* Uroporphyrinogen I <=> Coproporphyrinogen I. Uroporphyrinogen I <=> Coproporphyrinogen I + 4 CO2 (R04972, EC 4.1.1.37). Catalysed by uroporphyrinogen decarboxylase: X781_4320.
* Heme <=> Biliverdin-IX-delta. Heme + 3 Reduced acceptor + 3 Oxygen <=> Biliverdin-IX-delta + CO + Fe2+ + 3 Acceptor + 3 H2O (R11816, EC 1.14.99.58). Catalysed by heme oxygenase (biliverdin-IX-beta and delta-forming): X781_4620.
* 3-Phospho-D-glycerate <=> 3-Phospho-D-glyceroyl phosphate. ATP + 3-Phospho-D-glycerate <=> ADP + 3-Phospho-D-glyceroyl phosphate (R01512, EC 2.7.2.3). Catalysed by phosphoglycerate kinase: X781_16770.
* 3-Phospho-D-glycerate <=> 3-Phosphonooxypyruvate. 3-Phospho-D-glycerate + NAD+ <=> 3-Phosphonooxypyruvate + NADH + H+ (R01513, EC 1.1.1.95). Catalysed by D-3-phosphoglycerate dehydrogenase / 2-oxoglutarate reductase: X781_19780.
* L-Serine <=> Pyruvate. L-Serine <=> Pyruvate + Ammonia (R00220, EC 4.3.1.17, 4.3.1.19). Catalysed by L-serine dehydratase: X781_8570; threonine dehydratase: X781_19810.
* L-Serine <=> O-Phospho-L-serine. O-Phospho-L-serine + H2O <=> L-Serine + Orthophosphate (R00582, EC 3.1.3.3). Catalysed by phosphoserine phosphatase: X781_18360.
* O-Phospho-L-serine <=> 3-Phosphonooxypyruvate. O-Phospho-L-serine + 2-Oxoglutarate <=> 3-Phosphonooxypyruvate + L-Glutamate (R04173, EC 2.6.1.52). Catalysed by phosphoserine aminotransferase: X781_11430.
* L-Cystathionine <=> L-Homocysteine. L-Cystathionine + H2O <=> L-Homocysteine + Ammonia + Pyruvate (R01286, EC 4.4.1.13). Catalysed by cysteine-S-conjugate beta-lyase: X781_8800.
* 2-(2'-Methylthio)ethylmalic acid <=> 3-(2'-Methylthio)ethylmalic acid (R08620, EC 4.2.1.170). Catalysed by 3-isopropylmalate/(R)-2-methylmalate dehydratase large subunit: X781_4580.
* 2-Oxo-5-methylthiopentanoic acid <=> Homomethionine. 2-Oxo-5-methylthiopentanoic acid + L-Amino acid <=> Homomethionine + 2-Oxo acid (R08622, EC 2.6.1.-). Catalysed by branched-chain amino acid aminotransferase: X781_5750.
* L-Homocysteine <=> L-Methionine. 5-Methyltetrahydropteroyltri-L-glutamate + L-Homocysteine <=> Tetrahydropteroyltri-L-glutamate + L-Methionine (R04405, EC 2.1.1.14). Catalysed by 5-methyltetrahydropteroyltriglutamate--homocysteine methyltransferase: X781_17610.
* D-Glycerate <=> 2-Phospho-D-glycerate. D-Glycerate + ATP <=> 2-Phospho-D-glycerate + ADP (R08572, EC 2.7.1.165). Catalysed by glycerate 2-kinase: X781_1240.
* 2-Phospho-D-glycerate <=> Phosphoenolpyruvate. 2-Phospho-D-glycerate <=> Phosphoenolpyruvate + H2O (R00658, EC 4.2.1.11). Catalysed by enolase 1/2/3: X781_16480.
* 2-Phospho-D-glycerate <=> 3-Phospho-D-glycerate (R01518, EC 5.4.2.11). Catalysed by 2,3-bisphosphoglycerate-dependent phosphoglycerate mutase: X781_10390.
* Ammonia <=> L-Glutamine. L-Glutamine + H2O <=> L-Glutamate + Ammonia (R00256, EC 6.3.5.5). Catalysed by carbamoyl-phosphate synthase large subunit: X781_14640; carbamoyl-phosphate synthase small subunit: X781_14630.
* L-Proline <=> (S)-1-Pyrroline-5-carboxylate. L-Proline + NAD+ <=> (S)-1-Pyrroline-5-carboxylate + NADH + H+ (R01248, EC 1.5.1.2). Catalysed by pyrroline-5-carboxylate reductase: X781_18820.
* L-Proline <=> (S)-1-Pyrroline-5-carboxylate. L-Proline + NADP+ <=> (S)-1-Pyrroline-5-carboxylate + NADPH + H+ (R01251, EC 1.5.1.2). Catalysed by pyrroline-5-carboxylate reductase: X781_18820.
* L-Proline <=> (S)-1-Pyrroline-5-carboxylate. L-Proline + Quinone <=> (S)-1-Pyrroline-5-carboxylate + Hydroquinone (R01253, EC 1.5.5.2). Catalysed by RHH-type transcriptional regulator, proline utilization regulon repressor / proline dehydrogenase / delta 1-pyrroline-5-carboxylate dehydrogenase: X781_6750.
* ATP + Glycerol <=> ADP + sn-Glycerol 3-phosphate (R00847, EC 2.7.1.30). Catalysed by glycerol kinase: X781_1660.
* CDP-diacylglycerol <=> Phosphatidylserine. CDP-diacylglycerol + L-Serine <=> CMP + Phosphatidylserine (R01800, EC 2.7.8.8). Catalysed by CDP-diacylglycerol---serine O-phosphatidyltransferase: X781_19710.
* Phosphatidylserine <=> Phosphatidylethanolamine. Phosphatidylserine <=> Phosphatidylethanolamine + CO2 (R02055, EC 4.1.1.65). Catalysed by phosphatidylserine decarboxylase: X781_3440.
* Phosphatidate <=> CDP-diacylglycerol. CTP + Phosphatidate <=> Diphosphate + CDP-diacylglycerol (R01799, EC 2.7.7.41). Catalysed by phosphatidate cytidylyltransferase: X781_14220, X781_16960.
* Phosphatidate <=> 1-Acyl-sn-glycerol 3-phosphate. Phosphatidate + CoA <=> 1-Acyl-sn-glycerol 3-phosphate + Acyl-CoA (R02241, EC 2.3.1.51). Catalysed by 1-acyl-sn-glycerol-3-phosphate acyltransferase: X781_21740.
* 1,2-Diacyl-sn-glycerol <=> Phosphatidate. ATP + 1,2-Diacyl-sn-glycerol <=> ADP + Phosphatidate (R02240, EC 2.7.1.107). Catalysed by diacylglycerol kinase (ATP): X781_12800.
* ADP <=> ATP. ATP + NDP <=> ADP + Nucleoside triphosphate (R00331, EC 2.7.4.6). Catalysed by nucleoside-diphosphate kinase: X781_8640.
* L-Glutamate 5-semialdehyde <=> L-Glutamyl 5-phosphate. L-Glutamate 5-semialdehyde + Orthophosphate + NADP+ <=> L-Glutamyl 5-phosphate + NADPH + H+ (R03313, EC 1.2.1.41). Catalysed by glutamate-5-semialdehyde dehydrogenase: X781_21140.
* N-Acetyl-L-glutamate 5-semialdehyde <=> N-Acetyl-L-glutamate 5-phosphate. N-Acetyl-L-glutamate 5-semialdehyde + Orthophosphate + NADP+ <=> N-Acetyl-L-glutamate 5-phosphate + NADPH + H+ (R03443, EC 1.2.1.38). Catalysed by N-acetyl-gamma-glutamyl-phosphate reductase: X781_6210.
* L-Ornithine <=> Putrescine. L-Ornithine <=> Putrescine + CO2 (R00670, EC 4.1.1.17). Catalysed by ornithine decarboxylase: X781_14050.
* sn-Glycerol 3-phosphate <=> Glycerone phosphate. sn-Glycerol 3-phosphate + NAD+ <=> Glycerone phosphate + NADH + H+ (R00842, EC 1.1.1.94). Catalysed by glycerol-3-phosphate dehydrogenase (NAD(P)+): X781_3580.
* sn-Glycerol 3-phosphate <=> Glycerone phosphate. sn-Glycerol 3-phosphate + NADP+ <=> Glycerone phosphate + NADPH + H+ (R00844, EC 1.1.1.94). Catalysed by glycerol-3-phosphate dehydrogenase (NAD(P)+): X781_3580.
* sn-Glycerol 3-phosphate <=> Glycerone phosphate. sn-Glycerol 3-phosphate + FAD <=> Glycerone phosphate + FADH2 (R00848, EC 1.1.5.3). Catalysed by glycerol-3-phosphate dehydrogenase: X781_920.
* sn-Glycerol 3-phosphate <=> 1-Acyl-sn-glycerol 3-phosphate. sn-Glycerol 3-phosphate + Acyl-CoA <=> 1-Acyl-sn-glycerol 3-phosphate + CoA (R00851, EC 2.3.1.15). Catalysed by glycerol-3-phosphate O-acyltransferase: X781_16420.
* sn-Glycerol 3-phosphate <=> 1-Acyl-sn-glycerol 3-phosphate. Acyl phosphate + sn-Glycerol 3-phosphate <=> 1-Acyl-sn-glycerol 3-phosphate + Orthophosphate (R12241, EC 2.3.1.275). Catalysed by acyl phosphate:glycerol-3-phosphate acyltransferase: X781_7560.
* D-Ribulose 5-phosphate <=> D-Xylulose 5-phosphate (R01529, EC 5.1.3.1). Catalysed by ribulose-phosphate 3-epimerase: X781_3270.
* 2-Polyprenyl-6-methoxyphenol <=> 2-Polyprenyl-6-methoxy-1,4-benzoquinone. 2-Polyprenyl-6-methoxyphenol + Oxygen <=> 2-Polyprenyl-6-methoxy-1,4-benzoquinone + H2O (R08773, EC 1.14.13.-). Catalysed by 2-octaprenyl-6-methoxyphenol hydroxylase: X781_16520.
* 2-Polyprenyl-6-methoxy-1,4-benzoquinone <=> 2-Polyprenyl-3-methyl-6-methoxy-1,4-benzoquinone. 2-Polyprenyl-6-methoxy-1,4-benzoquinone + S-Adenosyl-L-methionine <=> 2-Polyprenyl-3-methyl-6-methoxy-1,4-benzoquinone + S-Adenosyl-L-homocysteine (R08774). Catalysed by demethylmenaquinone methyltransferase / 2-methoxy-6-polyprenyl-1,4-benzoquinol methylase: X781_20330.
* 2-Polyprenyl-3-methyl-6-methoxy-1,4-benzoquinone <=> 2-Polyprenyl-3-methyl-5-hydroxy-6-methoxy-1,4-benzoquinone. 2-Polyprenyl-3-methyl-6-methoxy-1,4-benzoquinone + Reduced acceptor + Oxygen <=> 2-Polyprenyl-3-methyl-5-hydroxy-6-methoxy-1,4-benzoquinone + Acceptor + H2O (R08775, EC 1.14.13.-). Catalysed by 3-demethoxyubiquinol 3-hydroxylase: X781_22220.
* D-Fructose 6-phosphate <=> D-Fructose 1,6-bisphosphate. ATP + D-Fructose 6-phosphate <=> ADP + D-Fructose 1,6-bisphosphate (R00756, EC 2.7.1.11). Catalysed by 6-phosphofructokinase 1: X781_16260.
* D-Fructose 1,6-bisphosphate <=> Glycerone phosphate + D-Glyceraldehyde 3-phosphate (R01068, EC 4.1.2.13). Catalysed by fructose-bisphosphate aldolase, class II: X781_16760.
* D-Glyceraldehyde 3-phosphate <=> Glycerone phosphate (R01015, EC 5.3.1.1). Catalysed by triosephosphate isomerase (TIM): X781_3370.
* D-Glyceraldehyde 3-phosphate <=> 3-Phospho-D-glyceroyl phosphate. D-Glyceraldehyde 3-phosphate + Orthophosphate + NAD+ <=> 3-Phospho-D-glyceroyl phosphate + NADH + H+ (R01061, EC 1.2.1.12). Catalysed by glyceraldehyde 3-phosphate dehydrogenase (phosphorylating): X781_10910.
* D-Glyceraldehyde 3-phosphate + D-Fructose 6-phosphate <=> D-Erythrose 4-phosphate + D-Xylulose 5-phosphate. D-Fructose 6-phosphate + D-Glyceraldehyde 3-phosphate <=> D-Erythrose 4-phosphate + D-Xylulose 5-phosphate (R01067, EC 2.2.1.1). Catalysed by transketolase: X781_15670, X781_1890, X781_1900.
* D-Glyceraldehyde 3-phosphate + Sedoheptulose 7-phosphate <=> D-Xylulose 5-phosphate + D-Ribose 5-phosphate. Sedoheptulose 7-phosphate + D-Glyceraldehyde 3-phosphate <=> D-Ribose 5-phosphate + D-Xylulose 5-phosphate (R01641, EC 2.2.1.1). Catalysed by transketolase: X781_15670, X781_1890, X781_1900.
* D-Ribose 5-phosphate <=> 5-Phospho-alpha-D-ribose 1-diphosphate. ATP + D-Ribose 5-phosphate <=> AMP + 5-Phospho-alpha-D-ribose 1-diphosphate (R01049, EC 2.7.6.1). Catalysed by ribose-phosphate pyrophosphokinase: X781_13910.
* D-Ribose 5-phosphate <=> D-Ribulose 5-phosphate (R01056, EC 5.3.1.6). Catalysed by ribose 5-phosphate isomerase A: X781_19790.
* D-Glyceraldehyde 3-phosphate + Sedoheptulose 7-phosphate <=> D-Erythrose 4-phosphate + D-Fructose 6-phosphate. Sedoheptulose 7-phosphate + D-Glyceraldehyde 3-phosphate <=> D-Erythrose 4-phosphate + D-Fructose 6-phosphate (R08575, EC 2.2.1.2). Catalysed by transaldolase: X781_19340.
* D-Fructose 6-phosphate <=> D-Fructose 1,6-bisphosphate. D-Fructose 1,6-bisphosphate + H2O <=> D-Fructose 6-phosphate + Orthophosphate (R00762, EC 3.1.3.11). Catalysed by fructose-1,6-bisphosphatase II: X781_12310; fructose-1,6-bisphosphatase I: X781_3160.
* 2-Oxoadipate <=> Glutaryl-CoA. 2-Oxoadipate + CoA + NAD+ <=> Glutaryl-CoA + CO2 + NADH + H+ (R01933, EC 1.2.1.-). Catalysed by dihydrolipoyl dehydrogenase: X781_13870; 2-oxoglutarate dehydrogenase E2 component (dihydrolipoamide succinyltransferase): X781_10620.
* Indole <=> L-Tryptophan. L-Serine + Indole <=> L-Tryptophan + H2O (R00674, EC 4.2.1.20). Catalysed by tryptophan synthase alpha chain: X781_13130; tryptophan synthase beta chain: X781_13140.
* Prephenate <=> 3-(4-Hydroxyphenyl)pyruvate. Prephenate + NAD+ <=> 3-(4-Hydroxyphenyl)pyruvate + CO2 + NADH + H+ (R01728, EC 1.3.1.12). Catalysed by chorismate mutase / prephenate dehydrogenase: X781_17730.
* Isocitrate <=> Oxalosuccinate. Isocitrate + NADP+ <=> Oxalosuccinate + NADPH + H+ (R01899, EC 1.1.1.42). Catalysed by isocitrate dehydrogenase: X781_12120.
* Oxalosuccinate <=> 2-Oxoglutarate. Oxalosuccinate <=> 2-Oxoglutarate + CO2 (R00268, EC 1.1.1.42). Catalysed by isocitrate dehydrogenase: X781_12120.
* (S)-Malate <=> Fumarate. (S)-Malate <=> Fumarate + H2O (R01082, EC 4.2.1.2). Catalysed by fumarate hydratase, class II: X781_22710.
* alpha-D-Glucose 6-phosphate <=> beta-D-Glucose 6-phosphate (R02739, EC 5.1.3.15, 5.3.1.9). Catalysed by glucose-6-phosphate 1-epimerase: X781_3170; glucose-6-phosphate isomerase: X781_5850.
* beta-D-Glucose 6-phosphate <=> D-Glucono-1,5-lactone 6-phosphate. beta-D-Glucose 6-phosphate + NADP+ <=> D-Glucono-1,5-lactone 6-phosphate + NADPH + H+ (R02736, EC 1.1.1.363, 1.1.1.49). Catalysed by glucose-6-phosphate 1-dehydrogenase: X781_3850.
* D-Glucono-1,5-lactone 6-phosphate <=> 6-Phospho-D-gluconate. D-Glucono-1,5-lactone 6-phosphate + H2O <=> 6-Phospho-D-gluconate (R02035, EC 3.1.1.31). Catalysed by 6-phosphogluconolactonase: X781_3860.
* 6-Phospho-D-gluconate <=> D-Ribulose 5-phosphate. 6-Phospho-D-gluconate + NADP+ <=> D-Ribulose 5-phosphate + CO2 + NADPH + H+ (R01528, EC 1.1.1.44). Catalysed by 6-phosphogluconate dehydrogenase: X781_3890.
* 6-Phospho-D-gluconate <=> D-Ribulose 5-phosphate. 6-Phospho-D-gluconate + NAD+ <=> D-Ribulose 5-phosphate + CO2 + NADH + H+ (R10221, EC 1.1.1.343). Catalysed by 6-phosphogluconate dehydrogenase: X781_3890.
* beta-D-Glucose 6-phosphate <=> D-Glucono-1,5-lactone 6-phosphate. beta-D-Glucose 6-phosphate + NAD+ <=> D-Glucono-1,5-lactone 6-phosphate + NADH + H+ (R10907, EC 1.1.1.363). Catalysed by glucose-6-phosphate 1-dehydrogenase: X781_3850.
* alpha-D-Glucose 6-phosphate <=> beta-D-Fructose 6-phosphate (R02740, EC 5.3.1.9). Catalysed by glucose-6-phosphate isomerase: X781_5850.
* alpha-D-Glucose 6-phosphate <=> D-Fructose 6-phosphate (R13199, EC 5.3.1.9). Catalysed by glucose-6-phosphate isomerase: X781_5850.
* D-Gluconic acid <=> 6-Phospho-D-gluconate. ATP + D-Gluconic acid <=> ADP + 6-Phospho-D-gluconate (R01737, EC 2.7.1.12). Catalysed by gluconokinase: X781_1820.
* D-Glucose 6-phosphate <=> D-Fructose 6-phosphate (R00771, EC 5.3.1.9). Catalysed by glucose-6-phosphate isomerase: X781_5850.
* 1D-myo-Inositol 3-phosphate <=> myo-Inositol. 1D-myo-Inositol 3-phosphate + H2O <=> myo-Inositol + Orthophosphate (R01187, EC 3.1.3.25). Catalysed by myo-inositol-1(or 4)-monophosphatase: X781_17570.
* Starch <=> D-Glucose 1-phosphate. Starch + Orthophosphate <=> Amylose + D-Glucose 1-phosphate (R02111, EC 2.4.1.1). Catalysed by glycogen phosphorylase: X781_6940, X781_8970; 4-alpha-glucanotransferase: X781_18180, X781_6930.
* Starch <=> Maltose + Dextrin. Starch <=> Dextrin + Maltose (R02112, EC 3.2.1.1). Catalysed by alpha-amylase: X781_6960.
* Maltodextrin <=> Maltose. Maltodextrin + H2O <=> Maltose (R11262, EC 3.2.1.1). Catalysed by alpha-amylase: X781_6960.
* L-Homoserine <=> O-Succinyl-L-homoserine. Succinyl-CoA + L-Homoserine <=> CoA + O-Succinyl-L-homoserine (R01777, EC 2.3.1.46). Catalysed by homoserine O-acetyltransferase/O-succinyltransferase: X781_13200.
* O-Succinyl-L-homoserine <=> Succinate + L-Cystathionine. O-Succinyl-L-homoserine + L-Cysteine <=> L-Cystathionine + Succinate (R03260, EC 2.5.1.48). Catalysed by cystathionine gamma-synthase: X781_12190.
* Succinate <=> Succinyl-CoA. ATP + Succinate + CoA <=> ADP + Orthophosphate + Succinyl-CoA (R00405, EC 6.2.1.5). Catalysed by succinyl-CoA synthetase alpha subunit: X781_10600; succinyl-CoA synthetase beta subunit: X781_10610.
* Succinate <=> Fumarate. Quinone + Succinate <=> Hydroquinone + Fumarate (R02164, EC 1.3.5.1). Catalysed by succinate dehydrogenase flavoprotein subunit: X781_22820; succinate dehydrogenase iron-sulfur subunit: X781_22810; succinate dehydrogenase subunit C: X781_22800; succinate dehydrogenase subunit D: X781_22790.
* L-Threonine <=> 2-Oxobutanoate. L-Threonine <=> 2-Oxobutanoate + Ammonia (R00996, EC 4.3.1.19). Catalysed by threonine dehydratase: X781_19810.
* Fe-coproporphyrin III <=> Coproporphyrin III. Fe-coproporphyrin III + 2 H+ <=> Coproporphyrin III + Fe2+ (R11329, EC 4.99.1.9). Catalysed by protoporphyrin/coproporphyrin ferrochelatase: X781_20090.
* Aminofructose 6-phosphate <=> Iminoerythrose 4-phosphate. Aminofructose 6-phosphate + D-Ribose 5-phosphate <=> Iminoerythrose 4-phosphate + Sedoheptulose 7-phosphate (R06590, EC 2.2.1.1). Catalysed by transketolase: X781_15670, X781_1890, X781_1900.
* AMP <=> ADP. ATP + AMP <=> 2 ADP (R00127, EC 2.7.4.3). Catalysed by adenylate kinase: X781_18250.
* IMP <=> 1-(5'-Phosphoribosyl)-5-formamido-4-imidazolecarboxamide. IMP + H2O <=> 1-(5'-Phosphoribosyl)-5-formamido-4-imidazolecarboxamide (R01127, EC 3.5.4.10). Catalysed by phosphoribosylaminoimidazolecarboxamide formyltransferase / IMP cyclohydrolase: X781_8580.
* IMP <=> Xanthosine 5'-phosphate. IMP + NAD+ + H2O <=> Xanthosine 5'-phosphate + NADH + H+ (R01130, EC 1.1.1.205). Catalysed by IMP dehydrogenase: X781_13550.
* Xanthosine 5'-phosphate <=> Xanthine. Xanthosine 5'-phosphate + Diphosphate <=> Xanthine + 5-Phospho-alpha-D-ribose 1-diphosphate (R02142, EC 2.4.2.22, 2.4.2.8). Catalysed by hypoxanthine phosphoribosyltransferase: X781_11710; xanthine phosphoribosyltransferase: X781_17940.
* Xanthosine 5'-phosphate <=> Xanthosine. Xanthosine 5'-phosphate + H2O <=> Xanthosine + Orthophosphate (R02719, EC 3.1.3.5). Catalysed by 5'/3'-nucleotidase: X781_3350; 5'-nucleotidase / UDP-sugar diphosphatase: X781_12810.
* Xanthosine <=> Xanthine. Xanthosine + Orthophosphate <=> Xanthine + alpha-D-Ribose 1-phosphate (R02297, EC 2.4.2.1). Catalysed by purine-nucleoside phosphorylase: X781_6140.
* L-Asparagine <=> L-Aspartate. ATP + L-Aspartate + Ammonia <=> AMP + Diphosphate + L-Asparagine (R00483, EC 6.3.1.1). Catalysed by aspartate--ammonia ligase: X781_23380.
* L-Asparagine <=> L-Aspartate. L-Asparagine + H2O <=> L-Aspartate + Ammonia (R00485, EC 3.5.1.1). Catalysed by L-asparaginase: X781_12720, X781_440.
* Sulfate <=> Adenylyl sulfate. ATP + Sulfate <=> Diphosphate + Adenylyl sulfate (R00529, EC 2.7.7.4). Catalysed by sulfate adenylyltransferase subunit 1: X781_13410; sulfate adenylyltransferase subunit 2: X781_13400.
* N-Acetylornithine <=> L-Ornithine. N-Acetylornithine + H2O <=> Acetate + L-Ornithine (R00669, EC 3.5.1.16). Catalysed by acetylornithine deacetylase: X781_18860.
* Ethanol <=> Acetaldehyde. Ethanol + NADP+ <=> Acetaldehyde + NADPH + H+ (R00746, EC 1.1.1.2). Catalysed by alcohol dehydrogenase (NADP+): X781_2450.
* Ethanol <=> Acetaldehyde. Ethanol + NAD+ <=> Acetaldehyde + NADH + H+ (R00754, EC 1.1.1.1). Catalysed by acetaldehyde dehydrogenase / alcohol dehydrogenase: X781_7370.
* 5-Phosphoribosylamine <=> 5-Phospho-alpha-D-ribose 1-diphosphate. 5-Phosphoribosylamine + Diphosphate + L-Glutamate <=> L-Glutamine + 5-Phospho-alpha-D-ribose 1-diphosphate + H2O (R01072, EC 2.4.2.14). Catalysed by amidophosphoribosyltransferase: X781_9270.
* L-Leucine <=> 4-Methyl-2-oxopentanoate. L-Leucine + 2-Oxoglutarate <=> 4-Methyl-2-oxopentanoate + L-Glutamate (R01090, EC 2.6.1.42). Catalysed by branched-chain amino acid aminotransferase: X781_5750.
* alpha-D-Glucose <=> beta-D-Glucose (R01602, EC 5.1.3.3). Catalysed by aldose 1-epimerase: X781_16700.
* N-Acetylornithine <=> N-Acetyl-L-glutamate 5-semialdehyde. N-Acetylornithine + 2-Oxoglutarate <=> N-Acetyl-L-glutamate 5-semialdehyde + L-Glutamate (R02283, EC 2.6.1.11). Catalysed by acetylornithine/N-succinyldiaminopimelate aminotransferase: X781_6230.
* 5-Phosphoribosylamine <=> 5'-Phosphoribosylglycinamide. ATP + 5-Phosphoribosylamine + Glycine <=> ADP + Orthophosphate + 5'-Phosphoribosylglycinamide (R04144, EC 6.3.4.13). Catalysed by phosphoribosylamine---glycine ligase: X781_18170.
* 5'-Phosphoribosylglycinamide <=> 5'-Phosphoribosyl-N-formylglycinamide. 10-Formyltetrahydrofolate + 5'-Phosphoribosylglycinamide <=> Tetrahydrofolate + 5'-Phosphoribosyl-N-formylglycinamide (R04325, EC 2.1.2.2). Catalysed by phosphoribosylglycinamide formyltransferase 1: X781_17050.
* 5'-Phosphoribosyl-N-formylglycinamide <=> 2-(Formamido)-N1-(5'-phosphoribosyl)acetamidine. ATP + 5'-Phosphoribosyl-N-formylglycinamide + L-Glutamine + H2O <=> ADP + Orthophosphate + 2-(Formamido)-N1-(5'-phosphoribosyl)acetamidine + L-Glutamate (R04463, EC 6.3.5.3). Catalysed by phosphoribosylformylglycinamidine synthase: X781_420.
* 2-(Formamido)-N1-(5'-phosphoribosyl)acetamidine <=> Aminoimidazole ribotide. ATP + 2-(Formamido)-N1-(5'-phosphoribosyl)acetamidine <=> ADP + Orthophosphate + Aminoimidazole ribotide (R04208, EC 6.3.3.1). Catalysed by phosphoribosylformylglycinamidine cyclo-ligase: X781_6430.
* Aminoimidazole ribotide <=> 5-Carboxyamino-1-(5-phospho-D-ribosyl)imidazole. ATP + Aminoimidazole ribotide + HCO3- <=> ADP + Orthophosphate + 5-Carboxyamino-1-(5-phospho-D-ribosyl)imidazole (R07404, EC 6.3.4.18). Catalysed by 5-(carboxyamino)imidazole ribonucleotide synthase: X781_12730.
* 5-Carboxyamino-1-(5-phospho-D-ribosyl)imidazole <=> 1-(5-Phospho-D-ribosyl)-5-amino-4-imidazolecarboxylate (R07405, EC 5.4.99.18). Catalysed by 5-(carboxyamino)imidazole ribonucleotide mutase: X781_12710.
* 1-(5-Phospho-D-ribosyl)-5-amino-4-imidazolecarboxylate <=> 1-(5'-Phosphoribosyl)-5-amino-4-(N-succinocarboxamide)-imidazole. ATP + 1-(5-Phospho-D-ribosyl)-5-amino-4-imidazolecarboxylate + L-Aspartate <=> ADP + Orthophosphate + 1-(5'-Phosphoribosyl)-5-amino-4-(N-succinocarboxamide)-imidazole (R04591, EC 6.3.2.6). Catalysed by phosphoribosylaminoimidazole-succinocarboxamide synthase: X781_2990.
* 1-(5'-Phosphoribosyl)-5-amino-4-(N-succinocarboxamide)-imidazole <=> 1-(5'-Phosphoribosyl)-5-amino-4-imidazolecarboxamide. 1-(5'-Phosphoribosyl)-5-amino-4-(N-succinocarboxamide)-imidazole <=> Fumarate + 1-(5'-Phosphoribosyl)-5-amino-4-imidazolecarboxamide (R04559, EC 4.3.2.2). Catalysed by adenylosuccinate lyase: X781_10490.
* 1-(5'-Phosphoribosyl)-5-amino-4-imidazolecarboxamide <=> 1-(5'-Phosphoribosyl)-5-formamido-4-imidazolecarboxamide. 10-Formyltetrahydrofolate + 1-(5'-Phosphoribosyl)-5-amino-4-imidazolecarboxamide <=> Tetrahydrofolate + 1-(5'-Phosphoribosyl)-5-formamido-4-imidazolecarboxamide (R04560, EC 2.1.2.3). Catalysed by phosphoribosylaminoimidazolecarboxamide formyltransferase / IMP cyclohydrolase: X781_8580.
* 5'-Phosphoribosylglycinamide <=> 5'-Phosphoribosyl-N-formylglycinamide. Formate + ATP + 5'-Phosphoribosylglycinamide <=> ADP + Orthophosphate + 5'-Phosphoribosyl-N-formylglycinamide (R06974, EC 6.3.1.21). Catalysed by phosphoribosylglycinamide formyltransferase 2: X781_16400.
* 2-Octaprenyl-6-methoxy-1,4-benzoquinone <=> 2-Octaprenyl-3-methyl-6-methoxy-1,4-benzoquinone. 2-Octaprenyl-6-methoxy-1,4-benzoquinone + S-Adenosyl-L-methionine <=> 2-Octaprenyl-3-methyl-6-methoxy-1,4-benzoquinone + S-Adenosyl-L-homocysteine (R04990). Catalysed by demethylmenaquinone methyltransferase / 2-methoxy-6-polyprenyl-1,4-benzoquinol methylase: X781_20330.
* 2-Octaprenyl-3-methyl-5-hydroxy-6-methoxy-1,4-benzoquinone <=> Ubiquinone-8. 2-Octaprenyl-3-methyl-5-hydroxy-6-methoxy-1,4-benzoquinone + S-Adenosyl-L-methionine <=> Ubiquinone-8 + S-Adenosyl-L-homocysteine (R05614, EC 2.1.1.64). Catalysed by 2-polyprenyl-6-hydroxyphenyl methylase / 3-demethylubiquinone-9 3-methyltransferase: X781_7040.
* UDP-glucose <=> D-Glucose 1-phosphate. UTP + D-Glucose 1-phosphate <=> Diphosphate + UDP-glucose (R00289, EC 2.7.7.9). Catalysed by UTP--glucose-1-phosphate uridylyltransferase: X781_11380.
* D-Fructose <=> D-Fructose 6-phosphate. ATP + D-Fructose <=> ADP + D-Fructose 6-phosphate (R00760, EC 2.7.1.4). Catalysed by fructokinase: X781_20150.
* Sucrose <=> D-Fructose. Sucrose + H2O <=> D-Fructose + D-Glucose (R00801, EC 3.2.1.26). Catalysed by beta-fructofuranosidase: X781_20140.
* Enzyme N6-(dihydrolipoyl)lysine + NAD+ <=> Enzyme N6-(lipoyl)lysine + NADH + H+ (R07618, EC 1.8.1.4). Catalysed by dihydrolipoyl dehydrogenase: X781_13870.

[Other genes on the map]
* X781_17460: Thiosulfate sulfurtransferase glpE [K02439; EC 2.8.1.1]
* X781_3030: Phosphate acyltransferase [K03621; EC 2.3.1.274]

Name of this pathway: Biosynthesis of secondary metabolites - Mannheimia sp. USDA-ARS-USMARC-1261
KEGG pathway mvr01110

[Modules complete in this genome]
* Valine/isoleucine biosynthesis, pyruvate => valine / 2-oxobutanoate => isoleucine (M00019)
* Cysteine biosynthesis, serine => cysteine (M00021)
* Shikimate pathway, phosphoenolpyruvate + erythrose-4P => chorismate (M00022)
* Tryptophan biosynthesis, chorismate => tryptophan (M00023)
* Histidine biosynthesis, PRPP => histidine (M00026)
* Menaquinone biosynthesis, chorismate (+ polyprenyl-PP) => menaquinol (M00116)
* Ubiquinone biosynthesis, prokaryotes, chorismate (+ polyprenyl-PP) => ubiquinol (M00117)
* Threonine biosynthesis, aspartate => homoserine => threonine (M00018)
* Heme biosynthesis, plants and bacteria, glutamate => heme (M00121)
* Leucine biosynthesis, 2-oxoisovalerate => 2-oxoisocaproate (M00432)
* Siroheme biosynthesis, glutamyl-tRNA => siroheme (M00846)
